One subsystem of Arnold2014_fum2_Cold_Loopless_tpt1 (HAHerrmann/FluxSamplingCol0Fum2), a genome-scale metabolic model of Arabidopsis thaliana: 7 reactions and 8 genes.

1. A-Glu kinase, EC 2.7.2.8
   Adenosine triphosphate + Acetylglutamate => Adenosine diphosphate + Acetylglutamate 5-phosphate  (chloroplast)
   Genes: 6*(NAGK [AT3G57560]) Closed in the default model.

2. A-GluP reductase, EC 1.2.1.38
   Nicotinamide adenine dinucleotide phosphate - reduced + Acetylglutamate 5-phosphate + H+, proton => Orthophosphate + Acetylglutamate 5-semialdehyde + Nicotinamide adenine dinucleotide phosphate  (chloroplast)
   Genes: AT2G19940 Closed in the default model.

3. A-Orn transaminase, EC 2.6.1.11
   Acetylglutamate 5-semialdehyde + Glutamate => alpha-Ketoglutarate, 2-Oxoglutarate + Acetylornithine  (chloroplast)
   Genes: WIN1 [AT1G80600] Closed in the default model.

4. A-Orn:A-Glu acetyltransferase, EC 2.3.1.35
   Acetylornithine + Glutamate => Ornithine + Acetylglutamate  (chloroplast)
   Genes: AT2G37500 Closed in the default model.

5. Orn carbamoyltransferase, EC 2.1.3.3
   Ornithine + H+, proton + Carbamoyl phosphate => Citrulline + Orthophosphate  (chloroplast)
   Genes: OTC [AT1G75330] Closed in the default model.

6. Arg-SCA synthase, EC 6.3.4.5
   Citrulline + Aspartate + Adenosine triphosphate => Diphosphate, Pyrophosphate + Argininosuccinate + 3 H+, proton + Adenosine 5-phosphate  (chloroplast)
   Genes: AT4G24830 Closed in the default model.

7. Arg-SCA lyase, EC 4.3.2.1
   Argininosuccinate => Arginine + Fumarate  (chloroplast)
   Genes: AT5G10920 Closed in the default model.

Genes: 6*, NAGK, AT2G19940, WIN1, AT2G37500, OTC, AT4G24830, AT5G10920

Subsystem: arginine synthesis